One subsystem of AGORA2 Proteus mirabilis WGLW6, a genome-scale metabolic model of Proteus mirabilis WGLW6, version 2.01: 3 reactions and 2 genes.
Reactions are grouped by the subsystem they have in other AGORA2 strains.

1. 6, 7-Dihydropteridine Reductase, EC 1.5.1.34
   6,7-dihydrobiopterin + proton + Nicotinamide adenine dinucleotide - reduced -> Nicotinamide adenine dinucleotide + 5,6,7,8-tetrahydrobiopterin  (cytoplasm)
   Genes: HMPREF1311_RS07365
   MetaNetX MNXR97436

2. GTP Cyclohydrolase I, EC 3.5.4.16
   GTP + Water -> 7,8-dihydroneopterin 3-triphosphate(4-) + Formate + proton  (cytoplasm)
   Genes: 1125694.3.559_1.peg
   Rhea 17476; KEGG R00424; MetaNetX MNXR100453

3. NADPH:6, 7-Dihydropteridine Oxidoreductase Ec:1.5.1.34
   6,7-dihydrobiopterin + proton + Nicotinamide adenine dinucleotide phosphate - reduced -> Nicotinamide adenine dinucleotide phosphate + 5,6,7,8-tetrahydrobiopterin  (cytoplasm)
   Genes: HMPREF1311_RS07365
   MetaNetX MNXR105334

Genes: HMPREF1311_RS07365, 1125694.3.559_1.peg

Subsystem: Tetrahydrobiopterin metabolism